A KEGG organism pathway
Organism: Bacillus sp. 1s-1 (Prokaryotes > Bacteria > Bacilli > Bacillus)
Derived from the reference map by orthology, which does not show that the pathway is active here.
Only part of this genome's gene assignments is listed here. (part 1 of 3)

Reaction sequence 1 (genes listed for only part of it)
1. GTP <=> Formamidopyrimidine nucleoside triphosphate. GTP + H2O <=> Formamidopyrimidine nucleoside triphosphate (R00428, EC 3.5.4.16). Catalysed by GTP cyclohydrolase IA: folE (CJO35_12040).
2. Formamidopyrimidine nucleoside triphosphate <=> 2,5-Diaminopyrimidine nucleoside triphosphate. Formamidopyrimidine nucleoside triphosphate + H2O <=> 2,5-Diaminopyrimidine nucleoside triphosphate + Formate (R05046, EC 3.5.4.16). Catalysed by GTP cyclohydrolase IA: folE.
3. 2,5-Diaminopyrimidine nucleoside triphosphate <=> 2,5-Diamino-6-(5'-triphosphoryl-3',4'-trihydroxy-2'-oxopentyl)-amino-4-oxopyrimidine (R05048, EC 3.5.4.16). Catalysed by GTP cyclohydrolase IA: folE.
4. 2,5-Diamino-6-(5'-triphosphoryl-3',4'-trihydroxy-2'-oxopentyl)-amino-4-oxopyrimidine <=> 7,8-Dihydroneopterin 3'-triphosphate. 7,8-Dihydroneopterin 3'-triphosphate + H2O <=> 2,5-Diamino-6-(5'-triphosphoryl-3',4'-trihydroxy-2'-oxopentyl)-amino-4-oxopyrimidine (R04639, EC 3.5.4.16). Catalysed by GTP cyclohydrolase IA: folE.
5. 7,8-Dihydroneopterin 3'-triphosphate <=> 6-Carboxy-5,6,7,8-tetrahydropterin. 7,8-Dihydroneopterin 3'-triphosphate + H2O <=> 6-Carboxy-5,6,7,8-tetrahydropterin + Acetaldehyde + Triphosphate (R09959, EC 4.1.2.50). Catalysed by 6-pyruvoyltetrahydropterin/6-carboxytetrahydropterin synthase: queD (CJO35_07780).
6. 6-Carboxy-5,6,7,8-tetrahydropterin <=> 7-Carboxy-7-carbaguanine. 6-Carboxy-5,6,7,8-tetrahydropterin <=> 7-Carboxy-7-carbaguanine + Ammonia (R10002, EC 4.3.99.3). Catalysed by 7-carboxy-7-deazaguanine synthase: queE (CJO35_07785).
7. 7-Carboxy-7-carbaguanine <=> 7-Cyano-7-carbaguanine. 2 ATP + Ammonia + 7-Carboxy-7-carbaguanine <=> 2 AMP + 2 Diphosphate + 7-Cyano-7-carbaguanine (R09978, EC 6.3.4.20). Catalysed by 7-cyano-7-deazaguanine synthase: queC (CJO35_07775).
8. 7-Cyano-7-carbaguanine <=> 7-Aminomethyl-7-carbaguanine. Reaction R07605.

Reaction sequence 2 (genes listed for only part of it)
1. 5-Phospho-alpha-D-ribose 1-diphosphate <=> 1-(5-Phospho-D-ribosyl)-ATP. Reaction R01071.
2. 1-(5-Phospho-D-ribosyl)-ATP <=> Phosphoribosyl-AMP. 1-(5-Phospho-D-ribosyl)-ATP + H2O <=> Phosphoribosyl-AMP + Diphosphate (R04035, EC 3.6.1.31). Catalysed by phosphoribosyl-AMP cyclohydrolase / phosphoribosyl-ATP pyrophosphohydrolase: CJO35_18545.
3. Phosphoribosyl-AMP <=> 5-(5-Phospho-D-ribosylaminoformimino)-1-(5-phosphoribosyl)-imidazole-4-carboxamide. Phosphoribosyl-AMP + H2O <=> 5-(5-Phospho-D-ribosylaminoformimino)-1-(5-phosphoribosyl)-imidazole-4-carboxamide (R04037, EC 3.5.4.19). Catalysed by phosphoribosyl-AMP cyclohydrolase / phosphoribosyl-ATP pyrophosphohydrolase: CJO35_18545.
4. 5-(5-Phospho-D-ribosylaminoformimino)-1-(5-phosphoribosyl)-imidazole-4-carboxamide <=> N-(5'-Phospho-D-1'-ribulosylformimino)-5-amino-1-(5''-phospho-D-ribosyl)-4-imidazolecarboxamide. Reaction R04640.
5. N-(5'-Phospho-D-1'-ribulosylformimino)-5-amino-1-(5''-phospho-D-ribosyl)-4-imidazolecarboxamide <=> D-erythro-1-(Imidazol-4-yl)glycerol 3-phosphate. N-(5'-Phospho-D-1'-ribulosylformimino)-5-amino-1-(5''-phospho-D-ribosyl)-4-imidazolecarboxamide + L-Glutamine <=> D-erythro-1-(Imidazol-4-yl)glycerol 3-phosphate + 1-(5'-Phosphoribosyl)-5-amino-4-imidazolecarboxamide + L-Glutamate (R04558, EC 4.3.2.10). Catalysed by imidazole glycerol-phosphate synthase subunit HisH: hisH (CJO35_18560).
6. D-erythro-1-(Imidazol-4-yl)glycerol 3-phosphate <=> 3-(Imidazol-4-yl)-2-oxopropyl phosphate. Reaction R03457.
7. 3-(Imidazol-4-yl)-2-oxopropyl phosphate <=> L-Histidinol phosphate. Reaction R03243.
8. L-Histidinol phosphate <=> L-Histidinol. L-Histidinol phosphate + H2O <=> L-Histidinol + Orthophosphate (R03013, EC 3.1.3.15). Catalysed by histidinol-phosphatase (PHP family): CJO35_15475.
9. L-Histidinol <=> L-Histidinal. L-Histidinol + NAD+ <=> L-Histidinal + NADH + H+ (R03012, EC 1.1.1.23). Catalysed by histidinol dehydrogenase: hisD (CJO35_18570).
10. L-Histidinal <=> L-Histidine. L-Histidinal + H2O + NAD+ <=> L-Histidine + NADH + H+ (R01163, EC 1.1.1.23). Catalysed by histidinol dehydrogenase: hisD.

Reaction sequence 3 (genes listed for only part of it)
1. Oxaloacetate + Acetyl-CoA <=> Citrate. Reaction R00351.
2. Citrate <=> Isocitrate. Citrate <=> cis-Aconitate + H2O (R01325, EC 4.2.1.3). Catalysed by aconitate hydratase A / 2-methylisocitrate dehydratase: acnA (CJO35_10135). Then: Isocitrate <=> cis-Aconitate + H2O (R01900, EC 4.2.1.3). Catalysed by aconitate hydratase A / 2-methylisocitrate dehydratase: acnA. Alternatively: Citrate <=> Isocitrate (R01324, EC 4.2.1.3). Catalysed by aconitate hydratase A / 2-methylisocitrate dehydratase: acnA.
3. Isocitrate <=> 2-Oxoglutarate. Isocitrate + NADP+ <=> Oxalosuccinate + NADPH + H+ (R01899, EC 1.1.1.42). Catalysed by isocitrate dehydrogenase: CJO35_15275. Then: Oxalosuccinate <=> 2-Oxoglutarate + CO2 (R00268, EC 1.1.1.42). Catalysed by isocitrate dehydrogenase: CJO35_15275. Alternatively: Isocitrate + NADP+ <=> 2-Oxoglutarate + CO2 + NADPH + H+ (R00267, EC 1.1.1.42). Catalysed by isocitrate dehydrogenase: CJO35_15275.

Reaction sequence 4 (genes listed for only part of it)
1. Oxaloacetate <=> Phosphoenolpyruvate. ATP + Oxaloacetate <=> ADP + Phosphoenolpyruvate + CO2 (R00341, EC 4.1.1.49). Catalysed by phosphoenolpyruvate carboxykinase (ATP): pckA (CJO35_15920).
2. Phosphoenolpyruvate <=> 2-Phospho-D-glycerate. 2-Phospho-D-glycerate <=> Phosphoenolpyruvate + H2O (R00658, EC 4.2.1.11). Catalysed by enolase 1/2/3: eno (CJO35_18200).
3. 2-Phospho-D-glycerate <=> 3-Phospho-D-glycerate. Reaction R01518.
4. 3-Phospho-D-glycerate <=> 3-Phospho-D-glyceroyl phosphate. ATP + 3-Phospho-D-glycerate <=> ADP + 3-Phospho-D-glyceroyl phosphate (R01512, EC 2.7.2.3). Catalysed by phosphoglycerate kinase: pgk (CJO35_18215).
5. 3-Phospho-D-glyceroyl phosphate <=> D-Glyceraldehyde 3-phosphate. D-Glyceraldehyde 3-phosphate + Orthophosphate + NAD+ <=> 3-Phospho-D-glyceroyl phosphate + NADH + H+ (R01061, EC 1.2.1.12). Catalysed by glyceraldehyde 3-phosphate dehydrogenase (phosphorylating): gap (CJO35_18220).
6. D-Glyceraldehyde 3-phosphate <=> Glycerone phosphate. Reaction R01015.
7. Glycerone phosphate + D-Glyceraldehyde 3-phosphate <=> D-Fructose 1,6-bisphosphate. D-Fructose 1,6-bisphosphate <=> Glycerone phosphate + D-Glyceraldehyde 3-phosphate (R01068, EC 4.1.2.13). Catalysed by fructose-bisphosphate aldolase, class II: fba (CJO35_19675).
8. D-Fructose 1,6-bisphosphate <=> D-Fructose 6-phosphate. D-Fructose 1,6-bisphosphate + H2O <=> D-Fructose 6-phosphate + Orthophosphate (R00762, EC 3.1.3.11). Catalysed by fructose-1,6-bisphosphatase II: glpX (CJO35_19660).

Reaction sequence 5 (genes listed for only part of it)
1. alpha-D-Glucose <=> alpha-D-Glucose 6-phosphate. Reaction R01786 or R02189 or R09085.
2. alpha-D-Glucose 6-phosphate <=> D-Fructose 6-phosphate. Reaction R13199.
3. D-Fructose 6-phosphate <=> D-Fructose 1,6-bisphosphate. ATP + D-Fructose 6-phosphate <=> ADP + D-Fructose 1,6-bisphosphate (R00756, EC 2.7.1.11). Catalysed by 6-phosphofructokinase 1: pfkA (CJO35_15305).
4. D-Fructose 1,6-bisphosphate <=> Glycerone phosphate + D-Glyceraldehyde 3-phosphate. Reaction R01068 (fba), as in step 7 of reaction sequence 4.
5. Glycerone phosphate <=> D-Glyceraldehyde 3-phosphate. Reaction R01015.
6. D-Glyceraldehyde 3-phosphate <=> 3-Phospho-D-glyceroyl phosphate. Reaction R01061 (gap), as in step 5 of reaction sequence 4.
7. 3-Phospho-D-glyceroyl phosphate <=> 3-Phospho-D-glycerate. Reaction R01512 (pgk), as in step 4 of reaction sequence 4.
8. 3-Phospho-D-glycerate <=> 2-Phospho-D-glycerate. Reaction R01518.
9. 2-Phospho-D-glycerate <=> Phosphoenolpyruvate. Reaction R00658 (eno), as in step 2 of reaction sequence 4.
10. Phosphoenolpyruvate <=> Pyruvate. ATP + Pyruvate <=> ADP + Phosphoenolpyruvate (R00200, EC 2.7.1.40). Catalysed by pyruvate kinase: pyk (CJO35_15300).

Reaction sequence 6 (genes listed for only part of it)
1. L-Aspartate <=> 4-Phospho-L-aspartate. ATP + L-Aspartate <=> ADP + 4-Phospho-L-aspartate (R00480, EC 2.7.2.4). Catalysed by aspartate kinase: CJO35_14940.
2. 4-Phospho-L-aspartate <=> L-Aspartate 4-semialdehyde. L-Aspartate 4-semialdehyde + Orthophosphate + NADP+ <=> 4-Phospho-L-aspartate + NADPH + H+ (R02291, EC 1.2.1.11). Catalysed by aspartate-semialdehyde dehydrogenase: asd (CJO35_09375).
3. L-Aspartate 4-semialdehyde <=> (2S,4S)-4-Hydroxy-2,3,4,5-tetrahydrodipicolinate. L-Aspartate 4-semialdehyde + Pyruvate <=> (2S,4S)-4-Hydroxy-2,3,4,5-tetrahydrodipicolinate + H2O (R10147, EC 4.3.3.7). Catalysed by 4-hydroxy-tetrahydrodipicolinate synthase: dapA (CJO35_17400), dapA (CJO35_18400).
4. (2S,4S)-4-Hydroxy-2,3,4,5-tetrahydrodipicolinate <=> 2,3,4,5-Tetrahydrodipicolinate. Reaction R04198 or R04199.
5. 2,3,4,5-Tetrahydrodipicolinate <=> N-Acetyl-L-2-amino-6-oxopimelate. 2,3,4,5-Tetrahydrodipicolinate + Acetyl-CoA + H2O <=> N-Acetyl-L-2-amino-6-oxopimelate + CoA (R04364, EC 2.3.1.89). Catalysed by tetrahydrodipicolinate N-acetyltransferase: dapD (CJO35_08050).
6. N-Acetyl-L-2-amino-6-oxopimelate <=> N6-Acetyl-LL-2,6-diaminoheptanedioate. Reaction R04467.
7. N6-Acetyl-LL-2,6-diaminoheptanedioate <=> LL-2,6-Diaminoheptanedioate. Reaction R02733.
8. LL-2,6-Diaminoheptanedioate <=> meso-2,6-Diaminoheptanedioate. Reaction R02735.
9. meso-2,6-Diaminoheptanedioate <=> L-Lysine. meso-2,6-Diaminoheptanedioate <=> L-Lysine + CO2 (R00451, EC 4.1.1.20). Catalysed by diaminopimelate decarboxylase: lysA (CJO35_12375).

Reaction sequence 7
1. D-Ribulose 5-phosphate + Formaldehyde <=> D-arabino-Hex-3-ulose 6-phosphate (R05338, EC 4.1.2.43). Catalysed by 3-hexulose-6-phosphate synthase: hxlA (CJO35_13965).
2. D-arabino-Hex-3-ulose 6-phosphate <=> D-Fructose 6-phosphate (R05339, EC 5.3.1.27). Catalysed by 6-phospho-3-hexuloisomerase: hxlB (CJO35_13960).
3. D-Fructose 6-phosphate <=> D-Fructose 1,6-bisphosphate. Reaction R00756 (pfkA), as in step 3 of reaction sequence 5.
4. D-Fructose 1,6-bisphosphate <=> D-Glyceraldehyde 3-phosphate. Reaction R01068 (fba), as in step 7 of reaction sequence 4.

Reaction sequence 8 (genes listed for only part of it)
1. Sulfate <=> Adenylyl sulfate. ATP + Sulfate <=> Diphosphate + Adenylyl sulfate (R00529, EC 2.7.7.4). Catalysed by sulfate adenylyltransferase: sat (CJO35_08770).
2. Adenylyl sulfate <=> 3'-Phosphoadenylyl sulfate. ATP + Adenylyl sulfate <=> ADP + 3'-Phosphoadenylyl sulfate (R00509, EC 2.7.1.25). Catalysed by adenylylsulfate kinase: cysC (CJO35_08775).
3. 3'-Phosphoadenylyl sulfate <=> Sulfite. Reaction R02021.
4. Sulfite <=> Hydrogen sulfide. Hydrogen sulfide + 3 NADP+ + 3 H2O <=> Sulfite + 3 NADPH + 3 H+ (R00858, EC 1.8.1.2). Catalysed by sulfite reductase (NADPH) hemoprotein beta-component: cysI (CJO35_06670).

Reaction sequence 9
1. Nitrate <=> Nitrite. Nitrite + Acceptor + H2O <=> Nitrate + Reduced acceptor (R00798, EC 1.7.99.-). Catalysed by nitrate reductase / nitrite oxidoreductase, beta subunit: narH (CJO35_10265); nitrate reductase gamma subunit: narI (CJO35_10255).
2. Nitrite <=> Ammonia. Ammonia + 3 NAD+ + 2 H2O <=> Nitrite + 3 NADH + 3 H+ (R00787, EC 1.7.1.4). Catalysed by nitrite reductase [NAD(P)H] large subunit: CJO35_02465. Alternatively: Ammonia + 3 NADP+ + 2 H2O <=> Nitrite + 3 NADPH + 3 H+ (R00789, EC 1.7.1.4). Catalysed by nitrite reductase [NAD(P)H] large subunit: CJO35_02465.

Reaction sequence 10 (genes listed for only part of it)
1. 3-Methyl-2-oxobutanoic acid + Acetyl-CoA <=> alpha-Isopropylmalate. Reaction R01213.
2. alpha-Isopropylmalate => (2R,3S)-3-Isopropylmalate. alpha-Isopropylmalate <=> 2-Isopropylmaleate + H2O (R03968, EC 4.2.1.33). Catalysed by 3-isopropylmalate/(R)-2-methylmalate dehydratase large subunit: leuC (CJO35_14735); 3-isopropylmalate/(R)-2-methylmalate dehydratase small subunit: leuD (CJO35_14730). Then: (2R,3S)-3-Isopropylmalate <=> 2-Isopropylmaleate + H2O (R04001, EC 4.2.1.33). Catalysed by 3-isopropylmalate/(R)-2-methylmalate dehydratase large subunit: leuC; 3-isopropylmalate/(R)-2-methylmalate dehydratase small subunit: leuD.
3. (2R,3S)-3-Isopropylmalate <=> 4-Methyl-2-oxopentanoate. (2R,3S)-3-Isopropylmalate + NAD+ <=> (2S)-2-Isopropyl-3-oxosuccinate + NADH + H+ (R04426, EC 1.1.1.85). Catalysed by 3-isopropylmalate dehydrogenase: leuB (CJO35_14740). Then: 4-Methyl-2-oxopentanoate + CO2 <=> (2S)-2-Isopropyl-3-oxosuccinate (R01652). Non-enzymatic.

Reaction sequence 11 (genes listed for only part of it)
1. D-Fructose 6-phosphate <=> D-Glucosamine 6-phosphate. L-Glutamine + D-Fructose 6-phosphate <=> L-Glutamate + D-Glucosamine 6-phosphate (R00768, EC 2.6.1.16). Catalysed by glutamine---fructose-6-phosphate transaminase (isomerizing): glmS (CJO35_01100).
2. D-Glucosamine 6-phosphate <=> alpha-D-Glucosamine 1-phosphate. Reaction R02060.
3. alpha-D-Glucosamine 1-phosphate <=> N-Acetyl-alpha-D-glucosamine 1-phosphate. Acetyl-CoA + alpha-D-Glucosamine 1-phosphate <=> CoA + N-Acetyl-alpha-D-glucosamine 1-phosphate (R05332, EC 2.3.1.157). Catalysed by bifunctional UDP-N-acetylglucosamine pyrophosphorylase / glucosamine-1-phosphate N-acetyltransferase: glmU (CJO35_00330).
4. N-Acetyl-alpha-D-glucosamine 1-phosphate <=> UDP-N-acetyl-alpha-D-glucosamine. UTP + N-Acetyl-alpha-D-glucosamine 1-phosphate <=> Diphosphate + UDP-N-acetyl-alpha-D-glucosamine (R00416, EC 2.7.7.23). Catalysed by bifunctional UDP-N-acetylglucosamine pyrophosphorylase / glucosamine-1-phosphate N-acetyltransferase: glmU.

Reaction sequence 12 (genes listed for only part of it)
1. Acetyl-CoA + Oxaloacetate <=> Citrate. Reaction R00351.
2. Citrate <=> Isocitrate. Reaction R01325 (acnA), as in step 2 of reaction sequence 3. Then: Reaction R01900 (acnA), as in step 2 of reaction sequence 3. Alternatively: Reaction R01324 (acnA), as in step 2 of reaction sequence 3.
3. Isocitrate <=> 2-Oxoglutarate. Reaction R01899 (CJO35_15275), as in step 3 of reaction sequence 3. Then: Reaction R00268 (CJO35_15275), as in step 3 of reaction sequence 3. Alternatively: Reaction R00267 (CJO35_15275), as in step 3 of reaction sequence 3.
4. 2-Oxoglutarate + Enzyme N6-(lipoyl)lysine => [Dihydrolipoyllysine-residue succinyltransferase] S-succinyldihydrolipoyllysine. 2-Oxoglutarate + Thiamin diphosphate <=> 3-Carboxy-1-hydroxypropyl-ThPP + CO2 (R00621, EC 1.2.4.2). Catalysed by 2-oxoglutarate dehydrogenase E1 component: sucA (CJO35_11245). Then: 3-Carboxy-1-hydroxypropyl-ThPP + Enzyme N6-(lipoyl)lysine <=> [Dihydrolipoyllysine-residue succinyltransferase] S-succinyldihydrolipoyllysine + Thiamin diphosphate (R03316, EC 1.2.4.2). Catalysed by 2-oxoglutarate dehydrogenase E1 component: sucA. Alternatively: 2-Oxoglutarate + Enzyme N6-(lipoyl)lysine <=> [Dihydrolipoyllysine-residue succinyltransferase] S-succinyldihydrolipoyllysine + CO2 (R01700, EC 1.2.4.2). Catalysed by 2-oxoglutarate dehydrogenase E1 component: sucA.
5. [Dihydrolipoyllysine-residue succinyltransferase] S-succinyldihydrolipoyllysine => Succinyl-CoA + Enzyme N6-(dihydrolipoyl)lysine. Reaction R02570.
6. Enzyme N6-(dihydrolipoyl)lysine <=> Enzyme N6-(lipoyl)lysine. Enzyme N6-(dihydrolipoyl)lysine + NAD+ <=> Enzyme N6-(lipoyl)lysine + NADH + H+ (R07618, EC 1.8.1.4). Catalysed by dihydrolipoyl dehydrogenase: lpdA (CJO35_04320), lpdA (CJO35_08275), lpdA (CJO35_12850).
7. Succinyl-CoA <=> Succinate. Reaction R00405 or R00432 or R00727 or R10343.
8. Succinate <=> Fumarate. Reaction R02164.
9. Fumarate <=> (S)-Malate. (S)-Malate <=> Fumarate + H2O (R01082, EC 4.2.1.2). Catalysed by fumarate hydratase, class II: fumC (CJO35_17310).
10. (S)-Malate <=> Oxaloacetate. (S)-Malate + NAD+ <=> Oxaloacetate + NADH + H+ (R00342, EC 1.1.1.37). Catalysed by malate dehydrogenase: mdh (CJO35_15270).

Reaction sequence 13 (genes listed for only part of it)
1. CO2 + D-Ribulose 1,5-bisphosphate <=> 3-Phospho-D-glycerate. Reaction R00024.
2. 3-Phospho-D-glycerate <=> 3-Phospho-D-glyceroyl phosphate. Reaction R01512 (pgk), as in step 4 of reaction sequence 4.
3. 3-Phospho-D-glyceroyl phosphate <=> D-Glyceraldehyde 3-phosphate. Reaction R01061 (gap), as in step 5 of reaction sequence 4.
4. D-Glyceraldehyde 3-phosphate <=> Glycerone phosphate. Reaction R01015.
5. D-Glyceraldehyde 3-phosphate + Glycerone phosphate <=> D-Fructose 1,6-bisphosphate. Reaction R01068 (fba), as in step 7 of reaction sequence 4.
6. D-Fructose 1,6-bisphosphate <=> D-Fructose 6-phosphate. Reaction R00762 (glpX), as in step 8 of reaction sequence 4.
7. D-Fructose 6-phosphate + D-Glyceraldehyde 3-phosphate <=> D-Erythrose 4-phosphate + D-Xylulose 5-phosphate. Reaction R01067.
8. D-Erythrose 4-phosphate + Glycerone phosphate <=> Sedoheptulose 1,7-bisphosphate. Sedoheptulose 1,7-bisphosphate <=> Glycerone phosphate + D-Erythrose 4-phosphate (R01829, EC 4.1.2.13). Catalysed by fructose-bisphosphate aldolase, class II: fba.
9. From the product of step 7: D-Erythrose 4-phosphate + D-Fructose 6-phosphate <=> Sedoheptulose 7-phosphate + D-Glyceraldehyde 3-phosphate. Sedoheptulose 7-phosphate + D-Glyceraldehyde 3-phosphate <=> D-Erythrose 4-phosphate + D-Fructose 6-phosphate (R08575, EC 2.2.1.2). Catalysed by transaldolase: fsa (CJO35_19670).
10. From the product of step 8: Sedoheptulose 1,7-bisphosphate <=> Sedoheptulose 7-phosphate. Reaction R01845.
11. Sedoheptulose 7-phosphate + D-Glyceraldehyde 3-phosphate <=> D-Ribose 5-phosphate + D-Xylulose 5-phosphate. Reaction R01641.
12. D-Ribose 5-phosphate <=> D-Ribulose 5-phosphate (R01056, EC 5.3.1.6). Catalysed by ribose 5-phosphate isomerase B: rpiB (CJO35_19560).
13. From the product of step 11: D-Xylulose 5-phosphate <=> D-Ribulose 5-phosphate. Reaction R01529.
14. D-Ribulose 5-phosphate <=> D-Ribulose 1,5-bisphosphate. Reaction R01523.

Reaction sequence 14 (genes listed for only part of it)
1. L-Aspartate <=> 4-Phospho-L-aspartate. Reaction R00480 (CJO35_14940), as in step 1 of reaction sequence 6.
2. 4-Phospho-L-aspartate <=> L-Aspartate 4-semialdehyde. Reaction R02291 (asd), as in step 2 of reaction sequence 6.
3. L-Aspartate 4-semialdehyde <=> L-Homoserine. Reaction R01773 or R01775.
4. L-Homoserine <=> O-Succinyl-L-homoserine. Reaction R01777.
5. O-Succinyl-L-homoserine <=> L-Cystathionine. O-Succinyl-L-homoserine + L-Cysteine <=> L-Cystathionine + Succinate (R03260, EC 2.5.1.48). Catalysed by cystathionine gamma-synthase: CJO35_06600.
6. From the product of step 3: L-Homoserine <=> O-Phospho-L-homoserine. Reaction R01771.
7. O-Phospho-L-homoserine <=> L-Cystathionine. Reaction R13363.
8. L-Cystathionine <=> L-Homocysteine. Reaction R01286.
9. L-Homocysteine <=> L-Methionine. 5-Methyltetrahydrofolate + L-Homocysteine <=> Tetrahydrofolate + L-Methionine (R00946, EC 2.1.1.13). Catalysed by 5-methyltetrahydrofolate--homocysteine methyltransferase: metH (CJO35_06090). Alternatively: 5-Methyltetrahydropteroyltri-L-glutamate + L-Homocysteine <=> Tetrahydropteroyltri-L-glutamate + L-Methionine (R04405, EC 2.1.1.14). Catalysed by 5-methyltetrahydropteroyltriglutamate--homocysteine methyltransferase: metE (CJO35_07255).

Reaction sequence 15 (genes listed for only part of it)
1. beta-D-Glucose 6-phosphate <=> D-Glucono-1,5-lactone 6-phosphate. beta-D-Glucose 6-phosphate + NADP+ <=> D-Glucono-1,5-lactone 6-phosphate + NADPH + H+ (R02736, EC 1.1.1.363, 1.1.1.49). Catalysed by glucose-6-phosphate 1-dehydrogenase: CJO35_12720. Alternatively: beta-D-Glucose 6-phosphate + NAD+ <=> D-Glucono-1,5-lactone 6-phosphate + NADH + H+ (R10907, EC 1.1.1.363). Catalysed by glucose-6-phosphate 1-dehydrogenase: CJO35_12720.
2. D-Glucono-1,5-lactone 6-phosphate <=> 6-Phospho-D-gluconate. D-Glucono-1,5-lactone 6-phosphate + H2O <=> 6-Phospho-D-gluconate (R02035, EC 3.1.1.31). Catalysed by 6-phosphogluconolactonase: CJO35_20590.
3. 6-Phospho-D-gluconate <=> D-Ribulose 5-phosphate. Reaction R01528 or R10221.

Reaction sequence 16 (genes listed for only part of it)
1. Pyruvate <=> (R)-2-Methylmalate. Reaction R07399.
2. (R)-2-Methylmalate <=> 2-Methylmaleate. (R)-2-Methylmalate <=> 2-Methylmaleate + H2O (R03896, EC 4.2.1.35). Catalysed by 3-isopropylmalate/(R)-2-methylmalate dehydratase large subunit: leuC; 3-isopropylmalate/(R)-2-methylmalate dehydratase small subunit: leuD.
3. 2-Methylmaleate <=> D-erythro-3-Methylmalate. 2-Methylmaleate + H2O <=> D-erythro-3-Methylmalate (R03898, EC 4.2.1.35). Catalysed by 3-isopropylmalate/(R)-2-methylmalate dehydratase large subunit: leuC; 3-isopropylmalate/(R)-2-methylmalate dehydratase small subunit: leuD.
4. D-erythro-3-Methylmalate <=> 2-Oxobutanoate. 2-Oxobutanoate + CO2 + NADH + H+ <=> D-erythro-3-Methylmalate + NAD+ (R00994, EC 1.1.1.85). Catalysed by 3-isopropylmalate dehydrogenase: leuB.

Reaction sequence 17 (genes listed for only part of it)
1. Glycine + Lipoylprotein <=> [Protein]-S8-aminomethyldihydrolipoyllysine + CO2. Reaction R03425.
2. [Protein]-S8-aminomethyldihydrolipoyllysine + Tetrahydrofolate <=> Dihydrolipoylprotein + 5,10-Methylenetetrahydrofolate + Ammonia (R04125, EC 2.1.2.10). Catalysed by glycine cleavage system T protein (aminomethyltransferase): gcvT (CJO35_13100).
3. Dihydrolipoylprotein <=> Lipoylprotein. Dihydrolipoylprotein + NAD+ <=> Lipoylprotein + NADH + H+ (R03815, EC 1.8.1.4). Catalysed by dihydrolipoyl dehydrogenase: lpdA.
4. From the substrate of step 2: Glycine + Tetrahydrofolate <=> Ammonia + 5,10-Methylenetetrahydrofolate. Glycine + Tetrahydrofolate + NAD+ <=> 5,10-Methylenetetrahydrofolate + Ammonia + CO2 + NADH + H+ (R01221, EC 1.4.1.27). Catalysed by dihydrolipoyl dehydrogenase: lpdA; glycine cleavage system T protein (aminomethyltransferase): gcvT; glycine cleavage system H protein: gcvH (CJO35_17190).

Reaction sequence 18 (genes listed for only part of it)
1. Ammonia <=> L-Glutamine. ATP + L-Glutamate + Ammonia <=> ADP + Orthophosphate + L-Glutamine (R00253, EC 6.3.1.2). Catalysed by glutamine synthetase: glnA (CJO35_09870).
2. L-Glutamine <=> Carbamoyl phosphate. Reaction R00575.
3. Carbamoyl phosphate <=> L-Citrulline. Carbamoyl phosphate + L-Ornithine <=> Orthophosphate + L-Citrulline (R01398, EC 2.1.3.3). Catalysed by ornithine carbamoyltransferase: argF (CJO35_06195), argF (CJO35_20695).
4. L-Citrulline <=> N-(L-Arginino)succinate. Reaction R01954.
5. N-(L-Arginino)succinate <=> L-Arginine. N-(L-Arginino)succinate <=> Fumarate + L-Arginine (R01086, EC 4.3.2.1). Catalysed by argininosuccinate lyase: argH (CJO35_15375).
6. L-Arginine <=> CO2 + Ammonia. Reaction R13308.

Reaction sequence 19 (genes listed for only part of it)
1. Octanoyl-[acp] <=> [Lipoyl-carrier protein E2]-N6-octanoyl-L-lysine. Reaction R12427.
2. [Lipoyl-carrier protein E2]-N6-octanoyl-L-lysine <=> Enzyme N6-(dihydrolipoyl)lysine. [Lipoyl-carrier protein E2]-N6-octanoyl-L-lysine + [Fe-S] cluster scaffold protein carrying a [4Fe-4S]2+ cluster + 2 S-Adenosyl-L-methionine + 2 Reduced [2Fe-2S] ferredoxin + 8 H+ <=> Enzyme N6-(dihydrolipoyl)lysine + [Fe-S] cluster scaffold protein + 2 Hydrogen sulfide + 4 Fe2+ + 2 L-Methionine + 2 5'-Deoxyadenosine + 2 Oxidized [2Fe-2S] ferredoxin (R12423, EC 2.8.1.8). Catalysed by lipoyl synthase: lipA (CJO35_16995).
3. From the substrate of step 1: Octanoyl-[acp] <=> [Glycine cleavage system H]-N6-octanoyl-L-lysine. Reaction R12428.
4. [Glycine cleavage system H]-N6-octanoyl-L-lysine <=> Dihydrolipoylprotein. [Glycine cleavage system H]-N6-octanoyl-L-lysine + [Fe-S] cluster scaffold protein carrying a [4Fe-4S]2+ cluster + 2 S-Adenosyl-L-methionine + 2 Reduced [2Fe-2S] ferredoxin + 8 H+ <=> Dihydrolipoylprotein + [Fe-S] cluster scaffold protein + 2 Hydrogen sulfide + 4 Fe2+ + 2 L-Methionine + 2 5'-Deoxyadenosine + 2 Oxidized [2Fe-2S] ferredoxin (R12424, EC 2.8.1.8). Catalysed by lipoyl synthase: lipA.

Reaction sequence 20 (genes listed for only part of it)
1. GMP <=> Guanosine. Reaction R01227.
2. Guanosine <=> Guanine. Guanosine + Orthophosphate <=> Guanine + alpha-D-Ribose 1-phosphate (R02147, EC 2.4.2.1). Catalysed by purine-nucleoside phosphorylase: deoD (CJO35_11365).
3. Guanine <=> Xanthine. Guanine + H2O <=> Xanthine + Ammonia (R01676, EC 3.5.4.3). Catalysed by guanine deaminase: CJO35_07235.
4. Xanthine <=> Urate. Reaction R02103 or R02107.

Further reactions
  Acetyl-[acyl-carrier protein] + Malonyl-[acyl-carrier protein] <=> Acetoacetyl-[acp]. Acetyl-[acyl-carrier protein] + Malonyl-[acyl-carrier protein] <=> Acetoacetyl-[acp] + CO2 + Acyl-carrier protein (R04355, EC 2.3.1.179). Catalysed by 3-oxoacyl-[acyl-carrier-protein] synthase II: fabF (CJO35_06245).
  Butyryl-[acp] + Malonyl-[acyl-carrier protein] <=> 3-Oxohexanoyl-[acp]. Butyryl-[acp] + Malonyl-[acyl-carrier protein] <=> 3-Oxohexanoyl-[acp] + CO2 + Acyl-carrier protein (R04952, EC 2.3.1.179). Catalysed by 3-oxoacyl-[acyl-carrier-protein] synthase II: fabF.

The pathway described above: Metabolic pathways - Bacillus sp. 1s-1
KEGG pathway bacj01100
Class: Pathway map
